Secondary transporters in an organism or community that the file does not name
Subsystem of SRR9206143.asm1 (Gibbons-Lab/2021_microbiome_course_data), a genome-scale metabolic model of an organism or community that the file does not name. It holds 6 reactions and 6 genes.
The model file names no subsystems; reactions are grouped by the subsystem or pathway that their identifiers have in BiGG, VMH, KEGG or MetaCyc, so a group may be only a fragment of its pathway.

reaction | equation | compartment | EC | gene rule | PMID
ABG4t2 | 4-aminobenzoate-glutamate [extracellular space] + H+ [extracellular space] → 4-aminobenzoate-glutamate [cytosol] + H+ [cytosol] | several | - | k141_52_161 | -
CAt6 | Calcium [cytosol] + Sodium [extracellular space] ⇌ Calcium [extracellular space] + Sodium [cytosol] | several | - | k141_72_120 | -
GALt2_3 | Beta D-Galactose [extracellular space] + H+ [extracellular space] → Beta D-Galactose [cytosol] + H+ [cytosol] | several | - | - | -
NAt6 | H+ [extracellular space] + Sodium [extracellular space] → H+ [cytosol] + Sodium [cytosol] | several | - | k141_15_75 or k141_72_10 | -
D sorbitol transport in via proton symport | H+ [extracellular space] + D-Sorbitol [extracellular space] → H+ [cytosol] + D-Sorbitol [cytosol] | several | - | k141_72_109 | -
Major Facilitator(MFS) TCDB:2.A.1.14.6 | Sodium [extracellular space] + Phosphate [extracellular space] → Sodium [cytosol] + Phosphate [cytosol] | several | - | k141_18_20 | -

Genes: k141_52_161, k141_72_120, k141_15_75, k141_72_10, k141_72_109, k141_18_20